A KEGG organism pathway
Organism: Arthrobacter sp. YC-RL1 (Prokaryotes > Bacteria > Actinomycetota > Arthrobacter)
Derived from the reference map by orthology, which does not show that the pathway is active here.

## Reaction sequence 1
1. Pyruvate + Thiamin diphosphate => 2-(alpha-Hydroxyethyl)thiamine diphosphate. Pyruvate + Thiamin diphosphate <=> 2-(alpha-Hydroxyethyl)thiamine diphosphate + CO2 (R00014, EC 1.2.4.1). Catalysed by pyruvate dehydrogenase E1 component: ATC04_10280.
2. 2-(alpha-Hydroxyethyl)thiamine diphosphate + Enzyme N6-(lipoyl)lysine <=> [Dihydrolipoyllysine-residue acetyltransferase] S-acetyldihydrolipoyllysine + Thiamin diphosphate (R03270, EC 1.2.4.1). Catalysed by pyruvate dehydrogenase E1 component: ATC04_10280.
3. [Dihydrolipoyllysine-residue acetyltransferase] S-acetyldihydrolipoyllysine => Acetyl-CoA + Enzyme N6-(dihydrolipoyl)lysine. Acetyl-CoA + Enzyme N6-(dihydrolipoyl)lysine <=> CoA + [Dihydrolipoyllysine-residue acetyltransferase] S-acetyldihydrolipoyllysine (R02569, EC 2.3.1.12). Catalysed by pyruvate dehydrogenase E2 component (dihydrolipoyllysine-residue acetyltransferase): ATC04_07485.
  Alternative to steps 1-3: Pyruvate => Acetyl-CoA. Pyruvate + CoA + NAD+ <=> Acetyl-CoA + CO2 + NADH + H+ (R00209, EC 1.2.1.104). Catalysed by pyruvate dehydrogenase E1 component: ATC04_10280; dihydrolipoyl dehydrogenase: ATC04_07490; pyruvate dehydrogenase E2 component (dihydrolipoyllysine-residue acetyltransferase): ATC04_07485.
4. Enzyme N6-(dihydrolipoyl)lysine <=> Enzyme N6-(lipoyl)lysine. Enzyme N6-(dihydrolipoyl)lysine + NAD+ <=> Enzyme N6-(lipoyl)lysine + NADH + H+ (R07618, EC 1.8.1.4). Catalysed by dihydrolipoyl dehydrogenase: ATC04_07490.

## Reaction sequence 2
1. Octanoyl-[acp] => [Lipoyl-carrier protein E2]-N6-octanoyl-L-lysine. Octanoyl-[acp] + Lipoyl-carrier protein E2 <=> [Lipoyl-carrier protein E2]-N6-octanoyl-L-lysine + Acyl-carrier protein (R12427, EC 2.3.1.181). Catalysed by lipoyl(octanoyl) transferase: ATC04_07470.
2. [Lipoyl-carrier protein E2]-N6-octanoyl-L-lysine => Enzyme N6-(dihydrolipoyl)lysine. [Lipoyl-carrier protein E2]-N6-octanoyl-L-lysine + [Fe-S] cluster scaffold protein carrying a [4Fe-4S]2+ cluster + 2 S-Adenosyl-L-methionine + 2 Reduced [2Fe-2S] ferredoxin + 8 H+ <=> Enzyme N6-(dihydrolipoyl)lysine + [Fe-S] cluster scaffold protein + 2 Hydrogen sulfide + 4 Fe2+ + 2 L-Methionine + 2 5'-Deoxyadenosine + 2 Oxidized [2Fe-2S] ferredoxin (R12423, EC 2.8.1.8). Catalysed by lipoyl synthase: ATC04_07465.
3. From the substrate of step 1: Octanoyl-[acp] => [Glycine cleavage system H]-N6-octanoyl-L-lysine. Octanoyl-[acp] + Glycine cleavage system H <=> [Glycine cleavage system H]-N6-octanoyl-L-lysine + Acyl-carrier protein (R12428, EC 2.3.1.181). Catalysed by lipoyl(octanoyl) transferase: ATC04_07470.
4. [Glycine cleavage system H]-N6-octanoyl-L-lysine => Dihydrolipoylprotein. [Glycine cleavage system H]-N6-octanoyl-L-lysine + [Fe-S] cluster scaffold protein carrying a [4Fe-4S]2+ cluster + 2 S-Adenosyl-L-methionine + 2 Reduced [2Fe-2S] ferredoxin + 8 H+ <=> Dihydrolipoylprotein + [Fe-S] cluster scaffold protein + 2 Hydrogen sulfide + 4 Fe2+ + 2 L-Methionine + 2 5'-Deoxyadenosine + 2 Oxidized [2Fe-2S] ferredoxin (R12424, EC 2.8.1.8). Catalysed by lipoyl synthase: ATC04_07465.

## Reaction sequence 3
1. Glycine + Lipoylprotein <=> [Protein]-S8-aminomethyldihydrolipoyllysine + CO2 (R03425, EC 1.4.4.2). Catalysed by glycine cleavage system P protein (glycine dehydrogenase): ATC04_04480.
2. [Protein]-S8-aminomethyldihydrolipoyllysine + Tetrahydrofolate <=> Dihydrolipoylprotein + 5,10-Methylenetetrahydrofolate + Ammonia (R04125, EC 2.1.2.10). Catalysed by glycine cleavage system T protein (aminomethyltransferase): ATC04_04485.
3. Dihydrolipoylprotein <=> Lipoylprotein. Dihydrolipoylprotein + NAD+ <=> Lipoylprotein + NADH + H+ (R03815, EC 1.8.1.4). Catalysed by dihydrolipoyl dehydrogenase: ATC04_07490.
4. From the substrate of step 2: Glycine + Tetrahydrofolate => Ammonia + 5,10-Methylenetetrahydrofolate. Glycine + Tetrahydrofolate + NAD+ <=> 5,10-Methylenetetrahydrofolate + Ammonia + CO2 + NADH + H+ (R01221, EC 1.4.1.27). Catalysed by glycine cleavage system P protein (glycine dehydrogenase): ATC04_04480; dihydrolipoyl dehydrogenase: ATC04_07490; glycine cleavage system T protein (aminomethyltransferase): ATC04_04485; glycine cleavage system H protein: ATC04_04490.

## Further reactions
  Dihydrolipoylprotein => Enzyme N6-(dihydrolipoyl)lysine. Dihydrolipoylprotein + Lipoyl-carrier protein E2 <=> Glycine cleavage system H + Enzyme N6-(dihydrolipoyl)lysine (R12432, EC 2.3.1.204). Catalysed by lipoyl-[GcvH]:protein N-lipoyltransferase: ATC04_08910.
  Links Enzyme N6-(dihydrolipoyl)lysine + 2-Methylpropanoyl-CoA and [Dihydrolipoyllysine-residue (2-methylpropanoyl)transferase] S-(2-methylpropanoyl)dihydrolipoyllysine. 2-Methylpropanoyl-CoA + Enzyme N6-(dihydrolipoyl)lysine <=> CoA + [Dihydrolipoyllysine-residue (2-methylpropanoyl)transferase] S-(2-methylpropanoyl)dihydrolipoyllysine (R02662, EC 2.3.1.168). Catalysed by 2-oxoisovalerate dehydrogenase E2 component (dihydrolipoyl transacylase): ATC04_03255, ATC04_05490, ATC04_13270.
  Links Enzyme N6-(dihydrolipoyl)lysine + (S)-2-Methylbutanoyl-CoA and [Dihydrolipoyllysine-residue (2-methylpropanoyl)transferase] S-(2-methylbutanoyl)dihydrolipoyllysine. (S)-2-Methylbutanoyl-CoA + Enzyme N6-(dihydrolipoyl)lysine <=> CoA + [Dihydrolipoyllysine-residue (2-methylpropanoyl)transferase] S-(2-methylbutanoyl)dihydrolipoyllysine (R03174, EC 2.3.1.168). Catalysed by 2-oxoisovalerate dehydrogenase E2 component (dihydrolipoyl transacylase): ATC04_03255, ATC04_05490, ATC04_13270.
  Links Enzyme N6-(dihydrolipoyl)lysine + 3-Methylbutanoyl-CoA and [Dihydrolipoyllysine-residue (2-methylpropanoyl)transferase] S-(3-methylbutanoyl)dihydrolipoyllysine. 3-Methylbutanoyl-CoA + Enzyme N6-(dihydrolipoyl)lysine <=> CoA + [Dihydrolipoyllysine-residue (2-methylpropanoyl)transferase] S-(3-methylbutanoyl)dihydrolipoyllysine (R04097, EC 2.3.1.168). Catalysed by 2-oxoisovalerate dehydrogenase E2 component (dihydrolipoyl transacylase): ATC04_03255, ATC04_05490, ATC04_13270.
  2-Oxoglutarate + Thiamin diphosphate => 3-Carboxy-1-hydroxypropyl-ThPP. 2-Oxoglutarate + Thiamin diphosphate <=> 3-Carboxy-1-hydroxypropyl-ThPP + CO2 (R00621, EC 1.2.4.2). Catalysed by multifunctional 2-oxoglutarate metabolism enzyme: kgd (ATC04_11945).
  3-Carboxy-1-hydroxypropyl-ThPP + Enzyme N6-(lipoyl)lysine <=> [Dihydrolipoyllysine-residue succinyltransferase] S-succinyldihydrolipoyllysine + Thiamin diphosphate (R03316, EC 1.2.4.2). Catalysed by multifunctional 2-oxoglutarate metabolism enzyme: kgd.
  Links Thiamin diphosphate + 3-Methyl-2-oxobutanoic acid and 2-Methyl-1-hydroxypropyl-ThPP. 3-Methyl-2-oxobutanoic acid + Thiamin diphosphate <=> 2-Methyl-1-hydroxypropyl-ThPP + CO2 (R07599, EC 1.2.4.4). Catalysed by 2-oxoisovalerate dehydrogenase E1 component subunit alpha: ATC04_03245, ATC04_05480, ATC04_13280; 2-oxoisovalerate dehydrogenase E1 component subunit beta: ATC04_03250, ATC04_05485, ATC04_13275.
  Links 2-Methyl-1-hydroxypropyl-ThPP + Enzyme N6-(lipoyl)lysine and Thiamin diphosphate + [Dihydrolipoyllysine-residue (2-methylpropanoyl)transferase] S-(2-methylpropanoyl)dihydrolipoyllysine. 2-Methyl-1-hydroxypropyl-ThPP + Enzyme N6-(lipoyl)lysine <=> [Dihydrolipoyllysine-residue (2-methylpropanoyl)transferase] S-(2-methylpropanoyl)dihydrolipoyllysine + Thiamin diphosphate (R07600, EC 1.2.4.4). Catalysed by 2-oxoisovalerate dehydrogenase E1 component subunit alpha: ATC04_03245, ATC04_05480, ATC04_13280; 2-oxoisovalerate dehydrogenase E1 component subunit beta: ATC04_03250, ATC04_05485, ATC04_13275.
  Links Thiamin diphosphate + 4-Methyl-2-oxopentanoate and 3-Methyl-1-hydroxybutyl-ThPP. 4-Methyl-2-oxopentanoate + Thiamin diphosphate <=> 3-Methyl-1-hydroxybutyl-ThPP + CO2 (R07601, EC 1.2.4.4). Catalysed by 2-oxoisovalerate dehydrogenase E1 component subunit alpha: ATC04_03245, ATC04_05480, ATC04_13280; 2-oxoisovalerate dehydrogenase E1 component subunit beta: ATC04_03250, ATC04_05485, ATC04_13275.
  Links 3-Methyl-1-hydroxybutyl-ThPP + Enzyme N6-(lipoyl)lysine and Thiamin diphosphate + [Dihydrolipoyllysine-residue (2-methylpropanoyl)transferase] S-(3-methylbutanoyl)dihydrolipoyllysine. 3-Methyl-1-hydroxybutyl-ThPP + Enzyme N6-(lipoyl)lysine <=> [Dihydrolipoyllysine-residue (2-methylpropanoyl)transferase] S-(3-methylbutanoyl)dihydrolipoyllysine + Thiamin diphosphate (R07602, EC 1.2.4.4). Catalysed by 2-oxoisovalerate dehydrogenase E1 component subunit alpha: ATC04_03245, ATC04_05480, ATC04_13280; 2-oxoisovalerate dehydrogenase E1 component subunit beta: ATC04_03250, ATC04_05485, ATC04_13275.
  Links Thiamin diphosphate + (S)-3-Methyl-2-oxopentanoic acid and 2-Methyl-1-hydroxybutyl-ThPP. (S)-3-Methyl-2-oxopentanoic acid + Thiamin diphosphate <=> 2-Methyl-1-hydroxybutyl-ThPP + CO2 (R07603, EC 1.2.4.4). Catalysed by 2-oxoisovalerate dehydrogenase E1 component subunit alpha: ATC04_03245, ATC04_05480, ATC04_13280; 2-oxoisovalerate dehydrogenase E1 component subunit beta: ATC04_03250, ATC04_05485, ATC04_13275.
  Links 2-Methyl-1-hydroxybutyl-ThPP + Enzyme N6-(lipoyl)lysine and Thiamin diphosphate + [Dihydrolipoyllysine-residue (2-methylpropanoyl)transferase] S-(2-methylbutanoyl)dihydrolipoyllysine. 2-Methyl-1-hydroxybutyl-ThPP + Enzyme N6-(lipoyl)lysine <=> [Dihydrolipoyllysine-residue (2-methylpropanoyl)transferase] S-(2-methylbutanoyl)dihydrolipoyllysine + Thiamin diphosphate (R07604, EC 1.2.4.4). Catalysed by 2-oxoisovalerate dehydrogenase E1 component subunit alpha: ATC04_03245, ATC04_05480, ATC04_13280; 2-oxoisovalerate dehydrogenase E1 component subunit beta: ATC04_03250, ATC04_05485, ATC04_13275.
  [Dihydrolipoyllysine-residue succinyltransferase] S-succinyldihydrolipoyllysine => Succinyl-CoA + Enzyme N6-(dihydrolipoyl)lysine. Succinyl-CoA + Enzyme N6-(dihydrolipoyl)lysine <=> CoA + [Dihydrolipoyllysine-residue succinyltransferase] S-succinyldihydrolipoyllysine (R02570, EC 2.3.1.61). Catalysed by multifunctional 2-oxoglutarate metabolism enzyme: kgd.
  (R)-Lipoate => Lipoyl-AMP. ATP + (R)-Lipoate <=> Diphosphate + Lipoyl-AMP (R07770, EC 6.3.1.20). Catalysed by lipoate---protein ligase: ATC04_09860.
  Octanoic acid => [Lipoyl-carrier protein E2]-N6-octanoyl-L-lysine. ATP + Octanoic acid + Lipoyl-carrier protein E2 <=> [Lipoyl-carrier protein E2]-N6-octanoyl-L-lysine + AMP + Diphosphate (R12429, EC 6.3.1.20). Catalysed by lipoate---protein ligase: ATC04_09860.
  (R)-Lipoate => Lipoylprotein. ATP + (R)-Lipoate + Glycine cleavage system H <=> Lipoylprotein + AMP + Diphosphate (R12433, EC 6.3.1.20). Catalysed by lipoate---protein ligase: ATC04_09860.
  Dihydrolipoate => Dihydrolipoyl-AMP. ATP + Dihydrolipoate <=> Dihydrolipoyl-AMP + Diphosphate (R12434). Catalysed by lipoate---protein ligase: ATC04_09860.
  (R)-Lipoate => Enzyme N6-(lipoyl)lysine. ATP + (R)-Lipoate + Lipoyl-carrier protein E2 <=> Enzyme N6-(lipoyl)lysine + AMP + Diphosphate (R12449, EC 6.3.1.20). Catalysed by lipoate---protein ligase: ATC04_09860.

Name of this pathway: Lipoic acid metabolism - Arthrobacter sp. YC-RL1
KEGG pathway ary00785
Class: Metabolism > Metabolism of cofactors and vitamins

## Modules complete in this genome
  Glycine cleavage system (M00621)
  Pyruvate oxidation, pyruvate => acetyl-CoA (M00307)
  Lipoic acid biosynthesis, plants and bacteria, octanoyl-ACP => dihydrolipoyl-E2/H (M00881)
